MetaCyc:neoxanthin biosynthesis in an organism or community that the file does not name
Subsystem of Model Exported from COBRA Toolbox (emilpaulitz/PCM), a genome-scale metabolic model of an organism or community that the file does not name. It holds 6 reactions and 2 genes.

- Violaxanthin + 0.447505 prot_standard → neoxanthin in the chloroplast. violaxanthin-neoxanthin isomerase (epoxide-opening) (EC 5.3.99.9), no gene assigned.
- neoxanthin + 0.447505 prot_standard → Violaxanthin in the chloroplast. violaxanthin-neoxanthin isomerase (epoxide-opening) (reversible) (EC 5.3.99.9), no gene assigned.
- neoxanthin + 23.1524 prot_G01160 → 9'-cis-Neoxanthin in the chloroplast. rxn04758 (EC 1.14.15.24), encoded by ATSus_1_4G32810.
- 9'-cis-Neoxanthin + 23.1524 prot_G01160 → neoxanthin in the chloroplast. R06949 (reversible) (EC 1.14.15.24), encoded by ATSus_1_4G32810.
- neoxanthin + 0.413343 prot_G01457 → 9'-cis-Neoxanthin in the chloroplast. rxn04758 (EC 1.14.15.24), encoded by ATSus_1_5G51370.
- 9'-cis-Neoxanthin + 0.413343 prot_G01457 → neoxanthin in the chloroplast. R06949 (reversible) (EC 1.14.15.24), encoded by ATSus_1_5G51370.

Genes: ATSus_1_4G32810, ATSus_1_5G51370